Fatty acid elongation in Bacteroidales bacterium 45-6
Subsystem of 1895719.0 (lanl/friendlyNets), a genome-scale metabolic model of Bacteroidales bacterium 45-6. It holds 6 reactions and 1 gene.
The model file names no subsystems; reactions are grouped by the subsystem or pathway that their identifiers have in BiGG, VMH, KEGG or MetaCyc, so a group may be only a fragment of its pathway.

reaction | equation | compartment | EC | gene rule | PMID
rxn03245_c0: (S)-Hydroxydecanoyl-CoA hydro-lyase | (S)-Hydroxydecanoyl-CoA <=> (2E)-Decenoyl-CoA + H2O | cytosol | 4.2.1.17, 4.2.1.74 | OJU34596.1 | -
rxn02911_c0: (S)-3-Hydroxydodecanoyl-CoA hydro-lyase | (S)-3-Hydroxydodecanoyl-CoA <=> (2E)-Dodecenoyl-CoA + H2O | cytosol | 4.2.1.17, 4.2.1.74 | OJU34596.1 | -
rxn03240_c0: (S)-3-Hydroxyhexadecanoyl-CoA hydro-lyase | (S)-3-Hydroxyhexadecanoyl-CoA <=> (2E)-Hexadecenoyl-CoA + H2O | cytosol | 4.2.1.17, 4.2.1.74 | OJU34596.1 | -
rxn03247_c0: (S)-Hydroxyoctanoyl-CoA hydro-lyase | (S)-Hydroxyoctanoyl-CoA <=> (2E)-Octenoyl-CoA + H2O | cytosol | 4.2.1.17, 4.2.1.74 | OJU34596.1 | -
rxn03241_c0: (S)-3-Hydroxytetradecanoyl-CoA hydro-lyase | (S)-3-Hydroxytetradecanoyl-CoA <=> (2E)-Tetradecenoyl-CoA + H2O | cytosol | 4.2.1.17, 4.2.1.74 | OJU34596.1 | -
rxn03250_c0: (S)-Hydroxyhexanoyl-CoA hydro-lyase | (S)-Hydroxyhexanoyl-CoA <=> (2E)-Hexenoyl-CoA + H2O | cytosol | 4.2.1.-, 4.2.1.17, 4.2.1.74 | OJU34596.1 | -